Gut microbiome atlas model msp_0345: Reactions with no subsystem (part 1 of 3)
Organism: Faecalibacterium prausnitzii 8 (metagenomic species pangenome msp_0345)
450 reactions.

1. Raffinose:raffinose alpha-D-galactosyltransferase, EC 2.4.1.166
   2 Melitose <=> Sucrose + 1F-alpha-D-Galactosylraffinose  (cytosol)

2. Triphosphate phosphohydrolase, EC 3.6.1.25, 3.6.1.1
   Phosphate + PPi => H2O + Triphosphate  (cytosol)

3. ATP:polyphosphate phosphotransferase, EC 2.7.4.1
   ADP + H+ + Triphosphate => ATP + PPi  (cytosol)

4. adenylate kinase (Inorganic triphosphate), EC 2.7.4.3
   AMP + H+ + Triphosphate <=> ADP + PPi  (cytosol)

5. Adenosine 3',5'-bisphosphate 3'(2')-phosphohydrolase, EC 3.1.3.7
   H2O + Adenosine 3-5-bisphosphate => Phosphate + AMP + H+  (cytosol)

6. Acetyl-CoA:glycine C-acetyltransferase, EC 2.3.1.29
   CoA + 2-Amino-acetoacetate => Acetyl-CoA + Glycine  (cytosol)

7. Acetyl-CoA:maltose O-acetyltransferase, EC 2.3.1.79
   Acetyl-CoA + Maltose => CoA + Acetyl-maltose  (cytosol)

8. Acetyl-CoA:chloramphenicol O3-acetyltransferase, EC 2.3.1.28
   Acetyl-CoA + Chloramphenicol => CoA + Chloramphenicol 3-acetate  (cytosol)

9. Acyl-CoA:acetate CoA-transferase, EC 2.8.3.8
   Acetate + Acyl-CoA <=> Acetyl-CoA + Alkanate  (cytosol)

10. Acyl-CoA:beta-D-galactoside 6-acetyltransferase, EC 2.3.1.18
   Acetyl-CoA + beta-D-Galactoside => CoA + 6-Acetyl-beta-D-galactoside  (cytosol)

11. Acetyl-CoA:carbon-dioxide ligase (ADP-forming), EC 6.4.1.2
   Acetyl-CoA + Carboxybiotin-carboxyl-carrier protein => Malonyl-CoA + Holo-[carboxylase]  (cytosol)

12. Biomass_Bacteria
   54.613 H2O + 59.98 ATP + 0.001787 NAD + 4.5e-05 NADH + 0.000335 NADPH + 0.000112 NADP + 0.000168 CoA + 0.01128 NH3 + 0.000223 FAD + 0.000223 Pyridoxal phosphate + 0.000223 S-Adenosyl-L-methionine + 0.000279 Acetyl-CoA + 0.2557 L-Glutamate + 0.000223 Heme + 0.003008 Mn2+ + 0.5953 Glycine + 0.003008 Zn2+ + 0.4991 L-Alanine + 0.2091 GTP + 0.3334 L-Lysine + 0.2342 L-Aspartate + 0.000223 GSH + 0.00376 Sulfate + 0.2874 L-Arginine + 0.1298 CTP + 0.2557 L-Glutamine + 0.2097 L-Serine + 0.000223 TPP + 0.003008 Cu2+ + 0.1493 L-Methionine + 0.1401 UTP + 0.004512 Ca2+ + 0.05523 L-Tryptophan + 0.18 L-Phenylalanine + 0.134 L-Tyrosine + 3.1e-05 Malonyl-CoA + 9.8e-05 Succinyl-CoA + 0.08899 L-Cysteine + 0.000223 Tetrahydrofolate + 0.004512 Cl- + 0.4378 L-Leucine + 0.02481 dATP + 0.03327 Putrescine + 0.0921 L-Histidine + 0.000223 5-10-Methylenetetrahydrofolate + 0.2148 L-Proline + 0.2342 L-Asparagine + 0.003008 Co2+ + 0.4119 L-Valine + 0.2465 L-Threonine + 0.000223 10-Formyltetrahydrofolate + 0.000223 Chorismate + 0.000223 Riboflavin + 0.02561 dGTP + 0.007519 Mg + 0.006744 Spermidine + 0.2823 L-Isoleucine + 0.000223 5-Methyltetrahydrofolate + 0.02561 dCTP + 0.02481 TTP + 0.000223 Siroheme + 5.5e-05 Bactoprenyl diphosphate + 0.006767 Fe2+ + 0.006767 fe3 + 0.001345 two linked disacharide tripeptide murein units (uncrosslinked, middle of chain) + 0.000605 two disacharide linked murein units, tripeptide crosslinked tetrapeptide (A2pm->D-ala) (middle of chain) + 0.005381 two linked disacharide tetrapeptide murein units (uncrosslinked, middle of chain) + 0.005448 two disacharide linked murein units, tetrapeptide corsslinked tetrapeptide (A2pm->D-ala) (middle of chain) + 0.000673 three disacharide linked murein units (tetrapeptide crosslinked tetrapeptide (A2pm->D-ala) & tetrapeptide corsslinked tetrapeptide (A2pm->D-ala)) (middle of chain) => 59.81 ADP + 58.8062 Phosphate + 0.7498 PPi + 59.81 H+ + Biomass  (cytosol)

13. D-glucose O-acetyltransferase, EC 2.3.1.79
   Acetyl-CoA + D-Glucose => CoA + 6-Acetyl-D-glucose  (cytosol)

14. Acetyl-CoA:hexanoate-CoA transferase, EC 2.8.3.8
   Acetyl-CoA + Hexanoate <=> Acetate + Hexanoyl-CoA  (cytosol)

15. Acetate:citrate-(pro-3S)-lyase(thiol-form) ligase (AMP-forming), EC 6.2.1.22
   ATP + Acetate + H+ + Citrate (pro-3S)-lyase (thiol form) <=> PPi + AMP + Citrate (pro-3S)-lyase (acetyl form)  (cytosol)

16. Acetyl-CoA:histone acetyltransferase, EC 2.3.1.48
   Acetyl-CoA + Histone-L-lysine => CoA + Acetylhistone  (cytosol)

17. acetyl-CoA:phosphinothricin N-acetyltransferase, EC 2.3.1.183
   Acetyl-CoA + Phosphinothricin <=> CoA + N-Acetylphinothricin  (cytosol)

18. Glycodeoxycholate amidohydrolase, EC 3.5.1.24
   H2O + Glycodeoxycholate <=> Glycine + Deoxycholate  (cytosol)

19. thiazole phosphate synthesis (xylulose 5-phosphate), yeast-specific
   Glycine + H+ + L-Cysteine + D-Xylulose5-phosphate + O-Acetyl-L-homoserine => 3 H2O + CO2 + NH3 + Pyruvate + Acetate + GABA + 4-Methyl-5--2-phosphoethyl-thiazole  (cytosol)

20. Cystathionine L-homocysteine-lyase (deaminating), EC 4.4.1.8
   H2O + Cystathionine <=> NH3 + Pyruvate + Homocysteine  (cytosol)

21. 2-Acetolactate pyruvate-lyase (carboxylating), EC 2.2.1.6
   TPP + ALCTT <=> Pyruvate + 2-Hydroxyethyl-ThPP  (cytosol)

22. rxn05938, EC 1.2.7.1
   CoA + Pyruvate + Oxidizedferredoxin => CO2 + Acetyl-CoA + H+ + Reducedferredoxin  (cytosol)

23. L-Glutamate:ferredoxin oxidoreductase (transaminating), EC 1.4.7.1
   2 L-Glutamate + Oxidizedferredoxin <=> 2-Oxoglutarate + L-Glutamine + 2 H+ + Reducedferredoxin  (cytosol)

24. 4-Hydroxy-L-glutamate:2-oxoglutarate aminotransferase, EC 2.6.1.23, 2.6.1.1
   2-Oxoglutarate + 4-Hydroxy-L-glutamate <=> L-Glutamate + 4-Hydroxy-2-oxoglutarate  (cytosol)

25. 10-Formyltetrahydrofolate:L-glutamate ligase (ADP-forming), EC 6.3.2.12, 6.3.2.17
   ATP + L-Glutamate + 10-Formyltetrahydrofolate => ADP + Phosphate + H+ + 10-Formyl-THF-L-glutamate  (cytosol)

26. 10-Formyltetrahydrofolyl L-glutamate:L-glutamate gamma-ligase, EC 6.3.2.17
   ATP + L-Glutamate + 10-Formyl-THF-L-glutamate => ADP + Phosphate + H+ + 10-Formyl-THF-polyglutamate  (cytosol)

27. Oxalosuccinate:NADP+ oxidoreductase (decarboxylating), EC 1.1.1.42
   NADPH + CO2 + 2-Oxoglutarate => NADP + 2 H+ + Oxalosuccinate  (cytosol)

28. 2-oxoglutarate synthase (rev), EC 1.2.7.3
   CO2 + H+ + Succinyl-CoA + Reducedferredoxin <=> CoA + 2-Oxoglutarate + Oxidizedferredoxin  (cytosol)

29. rxn11732, EC 1.1.1.95
   NADH + 2-Oxoglutarate + H+ => NAD + 2-Hydroxyglutarate  (cytosol)

30. Reduced ferredoxin:H+ oxidoreductase, EC 1.12.7.2
   2 Oxidizedferredoxin + H2 => 2 H+ + 2 Reducedferredoxin  (cytosol)

31. Ferredoxin:NADP+ oxidoreductase, EC 1.18.1.2
   NADP + H+ + Reducedferredoxin <=> NADPH + Oxidizedferredoxin  (cytosol)

32. 2-oxobutanoate:ferredoxin 2-oxidoreductase (CoA-propionylating), EC 1.2.7.1, 1.2.7.2
   CoA + 2-Oxobutyrate + Oxidizedferredoxin <=> CO2 + H+ + Propionyl-CoA + Reducedferredoxin  (cytosol)

33. 3-(indol-3-yl)pyruvate:ferredoxin oxidoreductase, EC 1.2.7.8
   CO2 + H+ + S-2-(Indol-3-yl)acetyl-CoA + Reducedferredoxin => CoA + Indolepyruvate + Oxidizedferredoxin  (cytosol)

34. Phosphoenolpyruvate:protein-L-histidine N-pros-phosphotransferase, EC 2.7.3.9
   Pyruvate + H+ + Protein N-pros-phosphohistidine => Phosphoenolpyruvate + Protein histidine  (cytosol)

35. CTP:pyruvate O2-phosphotransferase, EC 2.7.1.40
   Phosphoenolpyruvate + CDP => Pyruvate + CTP  (cytosol)

36. PDH2, EC 1.2.7.1
   CoA + Pyruvate + FMN + H+ => CO2 + Acetyl-CoA + FMNH2  (cytosol)

37. cob(II)yrinic acid-a,c-diamide:FMN oxidoreductase, EC 1.16.8.1
   FMN + 2 H+ + 2 Cob(II)yrinate diamide <=> FMNH2 + 2 Cob(I)yrinate diamide  (cytosol)

38. TMDSf, EC 2.1.1.45
   5-10-Methylenetetrahydrofolate + dUMP + FMNH2 <=> FMN + Tetrahydrofolate + dTMP  (cytosol)

39. rxn90004, EC 2.7.1.40
   Pyruvate + dCTP <=> Phosphoenolpyruvate + dCDP  (cytosol)

40. UTP:pyruvate O2-phosphotransferase, EC 2.7.1.40
   UDP + Phosphoenolpyruvate => Pyruvate + UTP  (cytosol)

41. rxn90005, EC 2.7.1.40
   Pyruvate + TTP <=> Phosphoenolpyruvate + dTDP  (cytosol)

42. ITP:pyruvate O2-phosphotransferase, EC 2.7.1.40
   Phosphoenolpyruvate + IDP => Pyruvate + ITP  (cytosol)

43. ITP:D-fructose-6-phosphate 1-phosphotransferase, EC 2.7.1.11
   ITP + D-fructose-6-phosphate => IDP + D-fructose-1,6-bisphosphate  (cytosol)

44. adentylate kinase (ITP), EC 2.7.4.3
   AMP + ITP <=> ADP + IDP  (cytosol)

45. ITP:Sedoheptulose 7-phosphate 1-phosphotransferase, EC 2.7.1.11
   ITP + Sedoheptulose7-phosphate => IDP + Sedoheptulose 1,7-bisphosphate  (cytosol)

46. UTP:D-fructose-6-phosphate 1-phosphotransferase, EC 2.7.1.11
   UTP + D-fructose-6-phosphate => UDP + D-fructose-1,6-bisphosphate  (cytosol)

47. UTP:Sedoheptulose 7-phosphate 1-phosphotransferase, EC 2.7.1.11
   UTP + Sedoheptulose7-phosphate => UDP + Sedoheptulose 1,7-bisphosphate  (cytosol)

48. UDP-N-acetylglucosamine diphosphorylase, EC 2.7.7.23
   UTP + N-Acetyl-D-glucosamine1-phosphate <=> PPi + UDP-N-acetyl-D-galactosamine  (cytosol)

49. UDP-N-acetyl-D-galactosamine pyrophosphohydrolase (periplasm), EC 3.6.1.45
   H2O + UDP-N-acetyl-D-galactosamine => UMP + N-Acetyl-D-galactosamine 1-phosphate  (cytosol)

50. UDPMurAc(oyl-L-Ala-D-gamma-Glu-L-Lys-D-Ala-D-Ala):undecaprenyl-, EC 2.7.8.13
   Undecaprenylphosphate + UDP-N-acetylmuramoyl-L-alanyl-D-glutamyl-L-lysyl-D-alanyl-D-alanine <=> UMP + N-acetylmuramoyl-L-alanyl-D-glutamyl-L-lysyl-D-alanyl-D-alanine-diphosphoundecaprenol  (cytosol)

51. UDP-N-acetylglucosamine-N-acetylmuramyl-(pentapeptide)pyrophosphoryl-undecaprenol N-acetylglucosamine transferase, EC 2.4.1.227
   UDP-N-acetylglucosamine + N-acetylmuramoyl-L-alanyl-D-glutamyl-L-lysyl-D-alanyl-D-alanine-diphosphoundecaprenol <=> UDP + Undecaprenyl-diphospho-N-acetylmuramoyl-(N-acetylglucosamine)-L-alanyl-D-glutamyl-L-lysyl-D-alanyl-D-alanine  (cytosol)

52. Undecaprenyl-diphospho-N-acetylmuramoyl-(N-acetylglucosamine)-, EC 6.3.1.2
   ATP + NH3 + Undecaprenyl-diphospho-N-acetylmuramoyl-(N-acetylglucosamine)-L-alanyl-D-glutamyl-L-lysyl-D-alanyl-D-alanine => ADP + Phosphate + H+ + Undecaprenyl-diphospho-N-acetylmuramoyl-(N-acetylglucosamine)-L-alanyl-D-glutaminyl-L-lysyl-D-alanyl-D-alanine  (cytosol)

53. N-acetyl-D-galactosamine 1-phosphatase (periplasm), EC 3.1.3.10
   H2O + N-Acetyl-D-galactosamine 1-phosphate => Phosphate + H+ + N-Acetyl-D-chondrosamine  (cytosol)

54. CTP:D-fructose-6-phosphate 1-phosphotransferase, EC 2.7.1.11
   CTP + D-fructose-6-phosphate => CDP + D-fructose-1,6-bisphosphate  (cytosol)

55. CTP:Sedoheptulose 7-phosphate 1-phosphotransferase, EC 2.7.1.11
   CTP + Sedoheptulose7-phosphate => CDP + Sedoheptulose 1,7-bisphosphate  (cytosol)

56. CTP:N-acylneuraminate cytidylyltransferase, EC 2.7.7.43
   CTP + N-Acylneuraminate => PPi + CMP-N-acylneuraminate  (cytosol)

57. CDP-diacylglycerol synthetase (n-C12:0), EC 2.7.7.41
   CTP + 1,2-didodecanoyl-sn-glycerol 3-phosphate <=> PPi + CDP-1,2-didodecanoylglycerol  (cytosol)

58. Phosphatidylglycerol synthase (n-C12:0), EC 2.7.8.5
   Glycerol-3-phosphate + CDP-1,2-didodecanoylglycerol <=> CMP + Phosphatidylglycerophosphate didodecanoyl  (cytosol)

59. phosphatidylglycerol phosphate phosphatase (n-C14:0), EC 3.1.3.27
   H2O + Phosphatidylglycerophosphate didodecanoyl => Phosphate + H+ + Phosphatidylglycerol didodecanoyl  (cytosol)

60. CDP-diacylglycerol synthetase (n-C14:0), EC 2.7.7.41
   CTP + 1,2-ditetradecanoyl-sn-glycerol 3-phosphate <=> PPi + CDP-1,2-ditetradecanoylglycerol  (cytosol)

61. Phosphatidylglycerol synthase (n-C14:0), EC 2.7.8.5
   Glycerol-3-phosphate + CDP-1,2-ditetradecanoylglycerol <=> CMP + Phosphatidylglycerophosphate ditetradecanoyl  (cytosol)

62. phosphatidylglycerol phosphate phosphatase (n-C14:0), EC 3.1.3.27
   H2O + Phosphatidylglycerophosphate ditetradecanoyl => Phosphate + H+ + Phosphatidylglycerol ditetradecanoyl  (cytosol)

63. CDP-diacylglycerol synthetase (n-C14:1), EC 2.7.7.41
   CTP + 1,2-ditetradec-7-enoyl-sn-glycerol 3-phosphate <=> PPi + CDP-1,2-ditetradec-7-enoylglycerol  (cytosol)

64. Phosphatidylglycerol synthase (n-C14:1), EC 2.7.8.5
   Glycerol-3-phosphate + CDP-1,2-ditetradec-7-enoylglycerol <=> CMP + Phosphatidylglycerophosphate ditetradec-7-enoyl  (cytosol)

65. phosphatidylglycerol phosphate phosphatase (n-C14:1), EC 3.1.3.27
   H2O + Phosphatidylglycerophosphate ditetradec-7-enoyl => Phosphate + H+ + Phosphatidylglycerol ditetradec-7-enoyl  (cytosol)

66. CDP-diacylglycerol synthetase (n-C16:0), EC 2.7.7.41
   CTP + 1,2-dihexadecanoyl-sn-glycerol 3-phosphate <=> PPi + CDP-1,2-dihexadecanoylglycerol  (cytosol)

67. Phosphatidylglycerol synthase (n-C16:0), EC 2.7.8.5
   Glycerol-3-phosphate + CDP-1,2-dihexadecanoylglycerol => CMP + Phosphatidylglycerophosphate dihexadecanoyl  (cytosol)

68. phosphatidylglycerol phosphate phosphatase (n-C16:0), EC 3.1.3.27
   H2O + Phosphatidylglycerophosphate dihexadecanoyl => Phosphate + H+ + Phosphatidylglycerol dihexadecanoyl  (cytosol)

69. CDP-diacylglycerol synthetase (n-C16:1), EC 2.7.7.41
   CTP + 1,2-dihexadec-9-enoyl-sn-glycerol 3-phosphate <=> PPi + CDP-1,2-dihexadec-9-enoylglycerol  (cytosol)

70. Phosphatidylglycerol synthase (n-C16:1), EC 2.7.8.5
   Glycerol-3-phosphate + CDP-1,2-dihexadec-9-enoylglycerol <=> CMP + Phosphatidylglycerophosphate dihexadec-9-enoyl  (cytosol)

71. phosphatidylglycerol phosphate phosphatase (n-C16:1), EC 3.1.3.27
   H2O + Phosphatidylglycerophosphate dihexadec-9-enoyl => Phosphate + H+ + Phosphatidylglycerol dihexadec-9-enoyl  (cytosol)

72. cyclopropane fatty acid synthase (Phosphatidylglycerol, n-C16:0), EC 2.1.1.79
   2 S-Adenosyl-L-methionine + Phosphatidylglycerol dihexadec-9-enoyl => 2 S-Adenosyl-homocysteine + 2 H+ + cyclopropane phosphatidylglycerol dihexadec-9,10-cyclo-anoyl  (cytosol)

73. uroporphyrinogen methyltransferase, EC 2.1.1.107
   2 S-Adenosyl-L-methionine + UroporphyrinogenIII <=> 2 S-Adenosyl-homocysteine + 4 H+ + Sirohydrochlorin  (cytosol)

74. sirohydrochlorin ferrochelatase
   Fe2+ + Sirohydrochlorin <=> 2 H+ + Siroheme  (cytosol)

75. CDP-diacylglycerol synthetase (n-C18:0), EC 2.7.7.41
   CTP + 1,2-dioctadecanoyl-sn-glycerol 3-phosphate <=> PPi + CDP-1,2-dioctadecanoylglycerol  (cytosol)

76. Phosphatidylglycerol synthase (n-C18:0), EC 2.7.8.5
   Glycerol-3-phosphate + CDP-1,2-dioctadecanoylglycerol <=> CMP + Phosphatidylglycerophosphate dioctadecanoyl  (cytosol)

77. phosphatidylglycerol phosphate phosphatase (n-C18:0), EC 3.1.3.27
   H2O + Phosphatidylglycerophosphate dioctadecanoyl => Phosphate + H+ + Phosphatidylglycerol dioctadecanoyl  (cytosol)

78. CDP-diacylglycerol synthetase (n-C18:1), EC 2.7.7.41
   CTP + 1,2-dioctadec-11-enoyl-sn-glycerol 3-phosphate <=> PPi + CDP-1,2-dioctadec-11-enoylglycerol  (cytosol)

79. Phosphatidylglycerol synthase (n-C18:1), EC 2.7.8.5
   Glycerol-3-phosphate + CDP-1,2-dioctadec-11-enoylglycerol <=> CMP + Phosphatidylglycerophosphate dioctadec-11-enoyl  (cytosol)

80. phosphatidylglycerol phosphate phosphatase (n-C18:1), EC 3.1.3.27
   H2O + Phosphatidylglycerophosphate dioctadec-11-enoyl => Phosphate + H+ + Phosphatidylglycerol dioctadec-11-enoyl  (cytosol)

81. cyclopropane fatty acid synthase (Phosphatidylglycerol, n-C18:0), EC 2.1.1.79
   2 S-Adenosyl-L-methionine + Phosphatidylglycerol dioctadec-11-enoyl => 2 S-Adenosyl-homocysteine + 2 H+ + cyclopropane phosphatidylglycerol dioctadec-11,12-cyclo-anoyl  (cytosol)

82. ribonucleoside-triphosphate reductase (CTP) (flavodoxin)
   CTP + flavodoxin (reduced) <=> H2O + dCTP + flavodoxin (oxidized)  (cytosol)

83. flavodoxin reductase (NADPH), EC 1.18.1.2
   NADPH + H+ + flavodoxin (oxidized) <=> NADP + flavodoxin (reduced)  (cytosol)

84. ribonucleoside-triphosphate reductase (ATP) (flavodoxin)
   ATP + flavodoxin (reduced) <=> H2O + dATP + flavodoxin (oxidized)  (cytosol)

85. rxn90003, EC 2.7.2.3
   H+ + dATP + 3-Phosphoglycerate <=> dADP + 1,3-Bisphospho-D-glycerate  (cytosol)

86. rxn90002, EC 2.7.2.3
   H+ + 3-Phosphoglycerate + dGTP <=> 1,3-Bisphospho-D-glycerate + dGDP  (cytosol)

87. phosphopantothenate-cysteine ligase, EC 6.3.2.5
   CTP + L-Cysteine + 4-phosphopantothenate => Phosphate + H+ + CDP + (R)-4'-Phosphopantothenoyl-L-cysteine  (cytosol)

88. isoheptadecanoyl-phosphatidate cytidylyltransferase, EC 2.7.7.41
   CTP + 1,2-diisoheptadecanoyl-sn-glycerol 3-phosphate <=> PPi + CDP-1,2-diisoheptadecanoylglycerol  (cytosol)

89. isoheptadecanoyl-CDPdiacylglycerol:sn-glycerol-3-phosphate 3-phosphatidyltransferase, EC 2.7.8.5
   Glycerol-3-phosphate + CDP-1,2-diisoheptadecanoylglycerol => CMP + Diisoheptadecanoylphosphatidylglycerophosphate  (cytosol)

90. isoheptadecanoyl-Phosphatidylglycerophosphate phosphohydrolase, EC 3.1.3.27
   H2O + Diisoheptadecanoylphosphatidylglycerophosphate => Phosphate + H+ + Diisoheptadecanoylphosphatidylglycerol  (cytosol)

91. anteisoheptadecanoyl-phosphatidate cytidylyltransferase, EC 2.7.7.41
   CTP + 1,2-dianteisoheptadecanoyl-sn-glycerol 3-phosphate <=> PPi + CDP-1,2-dianteisoheptadecanoylglycerol  (cytosol)

92. anteisoheptadecanoyl-CDPdiacylglycerol:sn-glycerol-3-phosphate 3-phosphatidyltransferase, EC 2.7.8.5
   Glycerol-3-phosphate + CDP-1,2-dianteisoheptadecanoylglycerol => CMP + Dianteisoheptadecanoylphosphatidylglycerophosphate  (cytosol)

93. anteisoheptadecanoyl-Phosphatidylglycerophosphate phosphohydrolase, EC 3.1.3.27
   H2O + Dianteisoheptadecanoylphosphatidylglycerophosphate => Phosphate + H+ + Dianteisoheptadecanoylphosphatidylglycerol  (cytosol)

94. isotetradecanoyl-phosphatidate cytidylyltransferase, EC 2.7.7.41
   CTP + 1,2-diisotetradecanoyl-sn-glycerol 3-phosphate <=> PPi + CDP-1,2-diisotetradecanoylglycerol  (cytosol)

95. isotetradecanoyl-CDPdiacylglycerol:sn-glycerol-3-phosphate 3-phosphatidyltransferase, EC 2.7.8.5
   Glycerol-3-phosphate + CDP-1,2-diisotetradecanoylglycerol => CMP + Diisotetradecanoylphosphatidylglycerophosphate  (cytosol)

96. isotetradecanoyl-Phosphatidylglycerophosphate phosphohydrolase, EC 3.1.3.27
   H2O + Diisotetradecanoylphosphatidylglycerophosphate => Phosphate + H+ + Diisotetradecanoylphosphatidylglycerol  (cytosol)

97. isopentadecanoyl-phosphatidate cytidylyltransferase, EC 2.7.7.41
   CTP + 1,2-diisopentadecanoyl-sn-glycerol 3-phosphate <=> PPi + CDP-1,2-diisopentadecanoylglycerol  (cytosol)

98. isopentadecanoyl-CDPdiacylglycerol:sn-glycerol-3-phosphate 3-phosphatidyltransferase, EC 2.7.8.5
   Glycerol-3-phosphate + CDP-1,2-diisopentadecanoylglycerol => CMP + Diisopentadecanoylphosphatidylglycerophosphate  (cytosol)

99. isopentadecanoyl-Phosphatidylglycerophosphate phosphohydrolase, EC 3.1.3.27
   H2O + Diisopentadecanoylphosphatidylglycerophosphate => Phosphate + H+ + Diisopentadecanoylphosphatidylglycerol  (cytosol)

100. anteisopentadecanoyl-phosphatidate cytidylyltransferase, EC 2.7.7.41
   CTP + 1,2-dianteisopentadecanoyl-sn-glycerol 3-phosphate <=> PPi + CDP-1,2-dianteisopentadecanoylglycerol  (cytosol)

101. anteisopentadecanoyl-CDPdiacylglycerol:sn-glycerol-3-phosphate 3-phosphatidyltransferase, EC 2.7.8.5
   Glycerol-3-phosphate + CDP-1,2-dianteisopentadecanoylglycerol => CMP + Dianteisopentadecanoylphosphatidylglycerophosphate  (cytosol)

102. anteisopentadecanoyl-Phosphatidylglycerophosphate phosphohydrolase, EC 3.1.3.27
   H2O + Dianteisopentadecanoylphosphatidylglycerophosphate => Phosphate + H+ + Dianteisopentadecanoylphosphatidylglycerol  (cytosol)

103. isohexadecanoyl-phosphatidate cytidylyltransferase, EC 2.7.7.41
   CTP + 1,2-diisohexadecanoyl-sn-glycerol 3-phosphate <=> PPi + CDP-1,2-diisohexadecanoylglycerol  (cytosol)

104. isohexadecanoyl-CDPdiacylglycerol:sn-glycerol-3-phosphate 3-phosphatidyltransferase, EC 2.7.8.5
   Glycerol-3-phosphate + CDP-1,2-diisohexadecanoylglycerol => CMP + Diisohexadecanoylphosphatidylglycerophosphate  (cytosol)

105. isohexadecanoyl-Phosphatidylglycerophosphate phosphohydrolase, EC 3.1.3.27
   H2O + Diisohexadecanoylphosphatidylglycerophosphate => Phosphate + H+ + Diisohexadecanoylphosphatidylglycerol  (cytosol)

106. (S)-2-Aceto-2-hydroxybutanoate pyruvate-lyase (carboxylating), EC 2.2.1.6
   2-Oxobutyrate + 2-Hydroxyethyl-ThPP => TPP + 2-Aceto-2-hydroxybutanoate  (cytosol)

107. D-xylulose-5-phosphate:thiamin diphosphate, EC 2.2.1.1, 2.2.1.3
   TPP + D-Xylulose5-phosphate <=> Glyceraldehyde3-phosphate + 2-(1,2-Dihydroxyethyl)-TPP  (cytosol)

108. D-Sedoheptulose-7-phosphate:thiamin diphosphate, EC 2.2.1.1
   TPP + Sedoheptulose7-phosphate <=> ribose-5-phosphate + 2-(1,2-Dihydroxyethyl)-TPP  (cytosol)

109. Taurodeoxycholate amidohydrolase, EC 3.5.1.24
   H2O + Taurodeoxycholate <=> Taurine + Deoxycholate  (cytosol)

110. ATP:D-fructose 6-phosphotransferase, EC 2.7.1.1, 2.7.1.4
   ATP + D-Fructose => ADP + D-fructose-6-phosphate  (cytosol)

111. Pyrophosphate:D-fructose-6-phosphate 1-phosphotransferase, EC 2.7.1.90
   PPi + D-fructose-6-phosphate => Phosphate + H+ + D-fructose-1,6-bisphosphate  (cytosol)

112. D-Glucose-6-phosphate ketol-isomerase, EC 5.3.1.9
   D-glucose-6-phosphate <=> D-fructose-6-phosphate  (cytosol)

113. trans-1,2-dihydrobenzene-1,2-diol:NADP+ oxidoreductase, EC 1.3.1.20
   NADP + trans-1,2-Dihydrobenzene-1,2-diol => NADPH + H+ + Catechol  (cytosol)

114. Glycerophosphodiester glycerophosphohydrolase, EC 3.1.4.46
   H2O + Glycerophosphodiester => Alcohol + Glycerol-3-phosphate  (cytosol)

115. thiol-containing-reductant:hydroperoxide oxidoreductase, EC 1.11.1.15
   H2O + Alcohol + R-S-S-R => 2 RSH + ROOH  (cytosol)

116. thiol-containing-reductant:hydroperoxide oxidoreductase, EC 1.11.1.15
   2 RSH + ROOH <=> H2O + ROH + R-S-S-R  (cytosol)

117. G3POA_BS, EC 2.3.1.15
   Glycerol-3-phosphate + 0.1 Palmitoyl-CoA + 0.03 strcoa + 0.03 Myristoyl-CoA + 0.07 fa11coa + 0.17 fa12coa + 0.01 fa1coa + 0.2 fa3coa + 0.34 fa4coa + 0.05 fa6coa <=> CoA + 0.01 1ag3p_BS  (cytosol)

118. glycerol-3-phosphate O-acyltransferase, EC 2.3.1.15
   Glycerol-3-phosphate + 0.1 Palmitoyl-CoA + 0.03 strcoa + 0.03 Myristoyl-CoA + 0.07 Iso-C17:0 CoA + 0.17 Anteiso-C17:0 CoA + 0.01 Iso-C14:0 CoA + 0.2 Iso-C15:0 CoA + 0.34 Anteiso-C15:0 CoA + 0.05 Iso-C16:0 CoA <=> CoA + 0.01 1ag3p_BS  (cytosol)

119. glycerol-3-phosphate acyltransferase (C12:0), EC 2.3.1.15
   Glycerol-3-phosphate + Dodecanoyl-ACP => ACP + 1-dodecanoyl-sn-glycerol 3-phosphate  (cytosol)

120. tetradecanoyl-ACP:[acyl-carrier-protein] transferase, EC 2.3.1.1
   CoA + Myristoyl-ACP <=> Myristoyl-CoA + ACP  (cytosol)

121. myristoyl-glycerol-3-phosphate O-acyltransferase, EC 2.3.1.15
   Glycerol-3-phosphate + Myristoyl-CoA => CoA + 1-tetradecanoyl-sn-glycerol 3-phosphate  (cytosol)

122. 1-tetradecanoyl-sn-glycerol 3-phosphate O-acyltransferase (n-C14:0), EC 2.3.1.51
   Myristoyl-ACP + 1-tetradecanoyl-sn-glycerol 3-phosphate => ACP + 1,2-ditetradecanoyl-sn-glycerol 3-phosphate  (cytosol)

123. 1-tetradec-7-enoyl-sn-glycerol 3-phosphate O-acyltransferase (n-C14:1), EC 2.3.1.51
   Tetradecenoyl-ACP + 1-tetradec-7-enoyl-sn-glycerol 3-phosphate <=> ACP + 1,2-ditetradec-7-enoyl-sn-glycerol 3-phosphate  (cytosol)

124. 1-octadec-7-enoyl-sn-glycerol 3-phosphate O-acyltransferase (n-C18:1), EC 2.3.1.51
   Octadecenoyl-ACP + 1-octadec-11-enoyl-sn-glycerol 3-phosphate <=> ACP + 1,2-dioctadec-11-enoyl-sn-glycerol 3-phosphate  (cytosol)

125. glycerol-3-phosphate acyltransferase (C14:1), EC 2.3.1.15
   Glycerol-3-phosphate + Tetradecenoyl-ACP <=> ACP + 1-tetradec-7-enoyl-sn-glycerol 3-phosphate  (cytosol)

126. glycerol-3-phosphate acyltransferase (C18:1), EC 2.3.1.15
   Glycerol-3-phosphate + Octadecenoyl-ACP <=> ACP + 1-octadec-11-enoyl-sn-glycerol 3-phosphate  (cytosol)

127. Lysophospholipase L1 (2-acylglycerophosphotidate, n-C18:1) (periplasm), EC 3.1.1.5
   H2O + 1-octadec-11-enoyl-sn-glycerol 3-phosphate => H+ + Glycerol-3-phosphate + octadecenoate  (cytosol)

128. glycerol-3-phosphate acyltransferase (C14:0), EC 2.3.1.15
   Glycerol-3-phosphate + Myristoyl-ACP => ACP + 1-tetradecanoyl-sn-glycerol 3-phosphate  (cytosol)

129. Lysophospholipase L1 (2-acylglycerophosphotidate, n-C14:0) (periplasm), EC 3.1.1.5
   H2O + 1-tetradecanoyl-sn-glycerol 3-phosphate => H+ + Glycerol-3-phosphate + Myristic acid  (cytosol)

130. glycerol-3-phosphate acyltransferase (C16:0), EC 2.3.1.15
   Glycerol-3-phosphate + Palmitoyl-ACP => ACP + 1-hexadecanoyl-sn-glycerol 3-phosphate  (cytosol)

131. 1-hexadecanoyl-sn-glycerol 3-phosphate O-acyltransferase (n-C16:0), EC 2.3.1.51
   Palmitoyl-ACP + 1-hexadecanoyl-sn-glycerol 3-phosphate => ACP + 1,2-dihexadecanoyl-sn-glycerol 3-phosphate  (cytosol)

132. Phosphatidate phosphatase (n-C16:0), EC 3.1.3.4
   H2O + 1,2-dihexadecanoyl-sn-glycerol 3-phosphate => Phosphate + H+ + 1,2-Diacyl-sn-glycerol dihexadecanoyl  (cytosol)

133. diacylglycerol kinase (n-C16:0), EC 2.7.1.107
   ATP + 1,2-Diacyl-sn-glycerol dihexadecanoyl => ADP + 1,2-dihexadecanoyl-sn-glycerol 3-phosphate  (cytosol)

134. Lysophospholipase L1 (2-acylglycerophosphotidate, n-C16:0) (periplasm), EC 3.1.1.5
   H2O + 1-hexadecanoyl-sn-glycerol 3-phosphate => H+ + Glycerol-3-phosphate + Palmitate  (cytosol)

135. glycerol-3-phosphate acyltransferase (C16:1), EC 2.3.1.15
   Glycerol-3-phosphate + Hexadecenoyl-ACP => ACP + 1-hexadec-9-enoyl-sn-glycerol 3-phosphate  (cytosol)

136. 1-hexadec-7-enoyl-sn-glycerol 3-phosphate O-acyltransferase (n-C16:1), EC 2.3.1.51
   Hexadecenoyl-ACP + 1-hexadec-9-enoyl-sn-glycerol 3-phosphate => ACP + 1,2-dihexadec-9-enoyl-sn-glycerol 3-phosphate  (cytosol)

137. Phosphatidate phosphatase (n-C16:1), EC 3.1.3.4
   H2O + 1,2-dihexadec-9-enoyl-sn-glycerol 3-phosphate => Phosphate + H+ + 1,2-Diacyl-sn-glycerol dihexadec-9-enoyl  (cytosol)

138. diacylglycerol kinase (n-C16:1), EC 2.7.1.107
   ATP + 1,2-Diacyl-sn-glycerol dihexadec-9-enoyl => ADP + 1,2-dihexadec-9-enoyl-sn-glycerol 3-phosphate  (cytosol)

139. Lysophospholipase L1 (2-acylglycerophosphotidate, n-C16:1) (periplasm), EC 3.1.1.5
   H2O + 1-hexadec-9-enoyl-sn-glycerol 3-phosphate => H+ + Glycerol-3-phosphate + hexadecenoate  (cytosol)

140. glycerol-3-phosphate acyltransferase (C18:0), EC 2.3.1.15
   Glycerol-3-phosphate + Octadecanoyl-ACP => ACP + 1-octadecanoyl-sn-glycerol 3-phosphate  (cytosol)

141. 1-octadecanoyl-sn-glycerol 3-phosphate O-acyltransferase (n-C18:0), EC 2.3.1.51
   Octadecanoyl-ACP + 1-octadecanoyl-sn-glycerol 3-phosphate => ACP + 1,2-dioctadecanoyl-sn-glycerol 3-phosphate  (cytosol)